Aminoacyl-tRNA biosynthesis in Zunongwangia profunda (strain DSM 18752 / CCTCC AB 206139 / SM-A87)
Subsystem of Path2Models BMID000000141111, a genome-scale metabolic model of Zunongwangia profunda (strain DSM 18752 / CCTCC AB 206139 / SM-A87). It holds 23 reactions and 24 genes.
The model assigns no subsystems; reactions are grouped by the KEGG pathway of their KEGG reaction, so a group may be only a fragment of its pathway. Arrows are two-way because the pipeline did not curate directions.

1. selenophosphate:L-seryl-tRNASec selenium transferase, EC 2.9.1.1
   H(+) + phosphate + L-selenocysteinyl-tRNA(Sec) <-> selenophosphate + L-seryl-tRNA(Sec)  (intracellular)
   Genes: ZPR_RS08265 or ZPR_RS08280
   KEGG R08219

2. L-serine:tRNASec ligase (AMP-forming), EC 6.1.1.11
   H(+) + ATP + L-serine + tRNA(Sec) <-> diphosphate(3-) + AMP + L-seryl-tRNA(Sec)  (intracellular)
   Genes: serS
   KEGG R08218

3. L-glutamate:tRNA(Glu) ligase (AMP-forming), EC 6.1.1.17, 6.1.1.24
   ATP + L-glutamate + tRNA(Glu) <-> diphosphate(3-) + AMP + L-glutamyl-tRNA(Glu)  (intracellular)
   Genes: gltX
   KEGG R05578

4. L-Isoleucine:tRNA(Ile) ligase (AMP-forming), EC 6.1.1.5
   H(+) + diphosphate(3-) + AMP + L-isoleucyl-tRNA(Ile) <-> L-isoleucine zwitterion + ATP + tRNA(Ile)  (intracellular)
   Genes: ileS
   KEGG R03656

5. L-Asparagine:tRNA(Asn) ligase (AMP-forming), EC 6.1.1.22
   H(+) + diphosphate(3-) + AMP + Asn-tRNA(Asn) <-> L-asparagine zwitterion + ATP + tRNA(Asn)  (intracellular)
   Genes: asnS
   KEGG R03648

6. L-Histidine:tRNA(His) ligase (AMP-forming), EC 6.1.1.21
   H(+) + diphosphate(3-) + AMP + L-histidyl-tRNA(His) <-> L-histidine zwitterion + ATP + tRNA(His)  (intracellular)
   Genes: hisS
   KEGG R03655

7. L-Phenylalanine:tRNA(Ala) ligase (AMP-forming), EC 6.1.1.20
   H(+) + diphosphate(3-) + AMP + L-phenylalanyl-tRNA(Phe) <-> ATP + tRNA(Phe) + L-phenylalanine  (intracellular)
   Genes: pheS or pheT
   KEGG R03660

8. L-Arginine:tRNA(Arg) ligase (AMP-forming), EC 6.1.1.19
   2 H(+) + diphosphate(3-) + AMP + Arg-tRNA(Arg) <-> ATP + L-argininium(1+) + tRNA(Arg)  (intracellular)
   Genes: argS
   KEGG R03646

9. L-Glutamine:tRNA(Gln) ligase (AMP-forming), EC 6.1.1.18
   H(+) + diphosphate(3-) + AMP + Gln-tRNA(Gln) <-> ATP + L-glutamine zwitterion + tRNA(Gln)  (intracellular)
   Genes: ZPR_RS00110
   KEGG R03652

10. L-Cysteine:tRNA(Cys) ligase (AMP-forming), EC 6.1.1.16
   H(+) + ATP + L-cysteine zwitterion + tRNA(Cys) <-> diphosphate(3-) + AMP + L-cysteinyl-tRNA(Cys)  (intracellular)
   Genes: cysS
   KEGG R03650

11. glycine:tRNA(Gly) ligase (AMP-forming), EC 6.1.1.14
   H(+) + diphosphate(3-) + AMP + glycyl-tRNA(Gly) <-> glycine + ATP + tRNA(Gly)  (intracellular)
   Genes: ZPR_RS02300
   KEGG R03654

12. L-Aspartate:tRNA(Asp) ligase (AMP-forming), EC 6.1.1.12, 6.1.1.23
   ATP + L-aspartate(1-) + tRNA(Asp) <-> diphosphate(3-) + AMP + L-aspartyl-tRNA(Asn)  (intracellular)
   Genes: aspS
   KEGG R05577

13. L-Serine:tRNA(Ser) ligase (AMP-forming), EC 6.1.1.11
   H(+) + diphosphate(3-) + AMP + L-seryl-tRNA(Ser) <-> ATP + L-serine + tRNA(Ser)  (intracellular)
   Genes: serS
   KEGG R03662

14. L-Methionine:tRNAMet ligase (AMP-forming), EC 6.1.1.10
   H(+) + diphosphate(3-) + AMP + Met-tRNA(Met) <-> ATP + L-methionine zwitterion + tRNA(Met)  (intracellular)
   Genes: metG
   KEGG R03659

15. L-Valine:tRNAVal ligase (AMP-forming), EC 6.1.1.9
   H(+) + diphosphate(3-) + AMP + L-valyl-tRNA(Val) <-> L-valine zwitterion + ATP + tRNA(Val)  (intracellular)
   Genes: ZPR_RS17685
   KEGG R03665

16. L-Alanine:tRNA(Ala) ligase (AMP-forming), EC 6.1.1.7
   H(+) + diphosphate(3-) + AMP + Ala-tRNA(Ala) <-> ATP + L-alanine zwitterion + tRNA(Ala)  (intracellular)
   Genes: alaS
   KEGG R03038

17. L-Lysine:tRNALys ligase (AMP-forming), EC 6.1.1.6
   H(+) + ATP + L-lysinium(1+) + MNXM95609 <-> diphosphate(3-) + AMP + L-lysyl-tRNA(Lys)  (intracellular)
   Genes: lysS
   KEGG R03658

18. L-Leucine:tRNA(Leu) ligase (AMP-forming), EC 6.1.1.4
   H(+) + diphosphate(3-) + AMP + Leu-tRNA(Leu) <-> L-leucine zwitterion + ATP + tRNA(Leu)  (intracellular)
   Genes: leuS
   KEGG R03657

19. L-Threonine:tRNA(Thr) ligase (AMP-forming), EC 6.1.1.3
   H(+) + diphosphate(3-) + AMP + L-threonyl-tRNA(Thr) <-> L-threonine zwitterion + ATP + tRNA(Thr)  (intracellular)
   Genes: thrS
   KEGG R03663

20. L-Tryptophan -tRNA(Trp) ligase (AMP-forming), EC 6.1.1.2
   H(+) + diphosphate(3-) + AMP + L-tryptophyl-tRNA(Trp) <-> ATP + tRNA(Trp) + L-tryptophan zwitterion  (intracellular)
   Genes: trpS
   KEGG R03664

21. L-Tyrosine:tRNA(Tyr) ligase (AMP-forming), EC 6.1.1.1
   H(+) + diphosphate(3-) + AMP + L-tyrosyl-tRNA(Tyr) <-> ATP + L-tyrosine zwitterion + tRNA(Tyr)  (intracellular)
   Genes: tyrS
   KEGG R02918

22. L-proline:tRNA(Pro) ligase (AMP-forming), EC 6.1.1.15
   H(+) + diphosphate(3-) + AMP + L-prolyl-tRNA(Pro) <-> L-proline + ATP + tRNA(Pro)  (intracellular)
   Genes: proS
   KEGG R03661

23. 10-Formyltetrahydrofolate:L-methionyl-tRNA N-formyltransferase, EC 2.1.2.9
   (6S)-5,6,7,8-tetrahydrofolate + N-formylmethionyl-tRNA(fMet) <-> 10-formyltetrahydrofolate(2-) + Met-tRNA(Met)  (intracellular)
   Genes: fmt
   KEGG R03940

Genes: ZPR_RS08265, ZPR_RS08280, fmt, gltX, ileS, asnS, hisS, pheS, pheT, argS, ZPR_RS00110, cysS, ZPR_RS02300, aspS, serS, metG, ZPR_RS17685, alaS, lysS, leuS, thrS, trpS, tyrS, proS